One subsystem of AGORA2 Salmonella enterica subsp enterica serovar Agona str 14 E 05, a genome-scale metabolic model of Salmonella enterica subsp enterica serovar Agona str 14 E 05, version 2.01: 36 reactions and 30 genes.

1. Cobinamide adenyltransferase, EC 2.5.1.17
   ATP + Cobinamide + H+ ⇌ Adenosyl cobinamide + triphosphate(5-)  (cytosol)
   Genes: SA14_RS18995

2. Adenosyl cobinamide kinase, EC 2.7.1.156
   Adenosyl cobinamide + ATP → Adenosyl cobinamide phosphate + ADP + H+  (cytosol)
   Genes: SA14_RS24155 or (SA14_RS10900 or WP_000951827.1)

3. Adenosyl cobinamide phosphate guanyltransferase, EC 2.7.1.156
   Adenosyl cobinamide phosphate + GTP + H+ → Adenosine-GDP-cobinamide + Diphosphate  (cytosol)
   Genes: 1265659.3.3839_35.peg

4. Adenosylcobalamin 5-phosphate synthase, EC 3.1.3.73
   Adenosine-GDP-cobinamide + N1-(alpha-D-ribosyl)-5,6-dimethylbenzimidazole → Adenosylcobalamin + GMP + H+  (cytosol)
   Genes: 1265659.3.3840_37.peg

5. Adenosyl cobinamide kinase (GTP), EC 2.7.1.156
   Adenosyl cobinamide + GTP → Adenosyl cobinamide phosphate + GDP + H+  (cytosol)
   Genes: SA14_RS24155 or (SA14_RS10900 or WP_000951827.1)

6. NADH cobIIalamin oxidoreductase, EC 1.16.1.4
   2 Cob(I)alamin + H+ + NAD+ ⇌ 2 Cob(II)alamin + NADH  (cytosol)
   Genes: SA14_RS23980

7. precorrin-3B C17-methyltransferase, EC 2.1.1.131
   S-Adenosyl-L-methionine + cobalt-precorrin 3 → S-Adenosyl-L-homocysteine + cobalt-precorrin 4  (cytosol)
   Genes: 1265659.3.3829_9.peg or 1265659.3.3830_9.peg

8. S adenosyl L methionine precorrin 1 C methyltransferase
   S-Adenosyl-L-methionine + Precorrin 1 ⇌ S-Adenosyl-L-homocysteine + dihydrosirohydrochlorin  (cytosol)
   Genes: SA14_RS24445

9. S adenosyl L methionine uroporphyrinogen III C methyltransferase
   S-Adenosyl-L-methionine + Uroporphyrinogen III ⇌ S-Adenosyl-L-homocysteine + H+ + Precorrin 1  (cytosol)
   Genes: SA14_RS24445

10. precorrin-2 C20-methyltransferase, EC 2.1.1.130
   S-Adenosyl-L-methionine + dihydrosirohydrochlorin → S-Adenosyl-L-homocysteine + H+ + Precorrin 3 A  (cytosol)
   Genes: 1265659.3.3833.peg

11. sirohydrochlorin dehydrogenase (NAD), EC 1.3.1.76, 2.1.1.107
   dihydrosirohydrochlorin + NAD+ → H+ + NADH + sirohydrochlorin  (cytosol)
   Genes: 1265659.3.3912_1.peg or 1265659.3.3912_1.peg

12. sirohydrochlorin cobaltochelatase, irreversible, EC 4.99.1.3
   Co2+ + sirohydrochlorin → cobalt-precorrin 2 + H+  (cytosol)
   Genes: 1265659.3.3832_3.peg

13. sirohydrochlorin ferrochelatase, EC 2.1.1.107, 1.3.1.76, 4.99.1.4
   Fe2+ + sirohydrochlorin → 3 H+ + Siroheme  (cytosol)
   Genes: SA14_RS24445 or SA14_RS24120

14. precorrin-4 C11-methyltransferase, EC 2.1.1.133
   S-Adenosyl-L-methionine + cobalt-precorrin 4 → S-Adenosyl-L-homocysteine + cobalt-precorrin 5 + H+  (cytosol)

15. precorrin-5 C1-methyltransferase, EC 2.1.1.-
   S-Adenosyl-L-methionine + cobalt-precorrin 5 + H2O → Acetaldehyde + S-Adenosyl-L-homocysteine + cobalt-precorrin 6 + H+  (cytosol)

16. precorrin-6A reductase, EC 1.3.1.54
   cobalt-precorrin 6 + H+ + NADPH → cobalt-dihydro-precorrin 6 + NADP+  (cytosol)
   Genes: 1265659.3.3831_15.peg

17. precorrin-6Y C5,15-methyltransferase (decarboxylating), EC 2.1.1.132
   2 S-Adenosyl-L-methionine + cobalt-dihydro-precorrin 6 → 2 S-Adenosyl-L-homocysteine + CO2 + cobalt-precorrin 8 + H+  (cytosol)
   Genes: 1265659.3.3826.peg

18. precorrin-8X methylmutase, EC 5.4.1.2
   cobalt-precorrin 8 ⇌ Cobyrinate  (cytosol)
   Genes: 1265659.3.3824_24.peg

19. Cob(II)yrinate a,c-diamide synthase (glutamine-hydrolysing), EC 6.3.1.-
   2 ATP + Cobyrinate + 2 L-glutamine + H2O → 2 ADP + Cob(II)yrinate a,c diamide + 2 L-glutamate + H+ + Diphosphate  (cytosol)
   Genes: 1265659.3.3822_27.peg

20. cob(II)yrinic acid a,c-diamide reductase, EC 1.16.8.1
   2 Cob(II)yrinate a,c diamide + NADH → 2 Cob(I)yrinate a,c diamide + H+ + NAD+  (cytosol)

21. cob(I)yrinic acid a,c-diamide adenosyltransferase, EC 2.5.1.17
   ATP + Cob(I)yrinate a,c diamide + H+ → Adenosyl cobyrinate diamide + triphosphate(5-)  (cytosol)
   Genes: 1265659.3.2693_31.peg or 1265659.3.3807_31.peg

22. adenosylcobyric acid synthase (glutamine-hydrolysing), EC 6.3.5.10
   Adenosyl cobyrinate diamide + 4 ATP + 4 L-glutamine + 4 H2O → adenosyl-cobyric acid + 4 ADP + 4 L-glutamate + 4 H+ + 4 phosphate  (cytosol)
   Genes: 1265659.3.3838.peg

23. adenosylcobinamide-phosphate synthase, EC 6.3.1.10
   adenosyl-cobyric acid + 1-Aminopropan-2-ol + ATP → Adenosyl cobinamide + ADP + H+ + phosphate  (cytosol)
   Genes: 1265659.3.3524.peg

24. adenosylcobinamide-phosphate synthase, EC 6.3.1.10
   adenosyl-cobyric acid + D-1-Aminopropan-2-ol O-phosphate + ATP → Adenosyl cobinamide phosphate + ADP + H+ + phosphate  (cytosol)
   Genes: 1265659.3.3823.peg

25. Precorrin-5 C1-methyltransferase, step 2
   S-Adenosyl-L-methionine + Cobalt-precorrin-5b → S-Adenosyl-L-homocysteine + cobalt-precorrin 6  (cytosol)
   Genes: 1265659.3.3825_13.peg

26. Oxygen Independent coproporphyrinogen-III oxidase, EC 1.3.99.22
   2 S-Adenosyl-L-methionine + Coproporphyrinogen III → 2 CO2 + 2 5-Deoxyadenosine + 2 L-methionine + Protoporphyrinogen IX  (cytosol)
   Genes: SA14_RS24510

27. protoporphyrinogen oxidase (anaerobic), EC 1.3.3.4
   3 Fumarate + Protoporphyrinogen IX → Protoporphyrin + 3 Succinate  (cytosol)
   Genes: SA14_RS25520

28. L threonine kinase, EC 2.7.1.177
   ATP + L-threonine → ADP + H+ + L-Threonine O-3-phosphate  (cytosol)

29. threonine-phosphate decarboxylase, EC 4.1.1.81
   H+ + L-Threonine O-3-phosphate → D-1-Aminopropan-2-ol O-phosphate + CO2  (cytosol)
   Genes: 1265659.3.380.peg

30. precorrin-3B C17-methyltransferase, EC 2.1.1.131
   S-Adenosyl-L-methionine + Precorrin 3B → S-Adenosyl-L-homocysteine + 3 H+ + Precorrin 4  (cytosol)
   Genes: 1265659.3.3829_9.peg or 1265659.3.3830_9.peg

31. precorrin-4 C11-methyltransferase, EC 2.1.1.133
   S-Adenosyl-L-methionine + Precorrin 4 → S-Adenosyl-L-homocysteine + H+ + Precorrin 5  (cytosol)
   Genes: 1265659.3.3828.peg

32. precorrin-6A reductase, EC 1.3.1.54
   H+ + NADPH + Precorrin 6A → NADP+ + Precorrin 6B  (cytosol)
   Genes: 1265659.3.3831_15.peg

33. precorrin-6Y C5,15-methyltransferase (decarboxylating), EC 2.1.1.132
   2 S-Adenosyl-L-methionine + Precorrin 6B → 2 S-Adenosyl-L-homocysteine + CO2 + 2 H+ + Precorrin 8  (cytosol)
   Genes: 1265659.3.3827_17.peg

34. precorrin-8X methylmutase, EC 5.4.1.2
   H+ + Precorrin 8 → Hydrogenobyrinate  (cytosol)
   Genes: 1265659.3.3824_24.peg

35. Hydrogenobyrinate  <=> Hydrogenobyrinate a,c diamide, EC 6.3.5.9, 6.3.5.11
   2 ATP + 2 L-glutamine + H2O + Hydrogenobyrinate → 2 ADP + 2 L-glutamate + H+ + Hydrogenobyrinate a,c diamide + Diphosphate  (cytosol)
   Genes: 1265659.3.3822_27.peg

36. alpha-ribazole 5-phosphate phosphatase, EC 3.1.3.-
   N1-(5-Phospho-alpha-D-ribosyl)-5,6-dimethylbenzimidazole + H2O → phosphate + N1-(alpha-D-ribosyl)-5,6-dimethylbenzimidazole  (cytosol)
   Genes: SA14_RS08685

Genes: 1265659.3.3839_35.peg, 1265659.3.3524.peg, 1265659.3.3823.peg, 1265659.3.3838.peg, SA14_RS24155, SA14_RS10900, WP_000951827.1, 1265659.3.3840_37.peg, SA14_RS18995, SA14_RS23980, 1265659.3.3829_9.peg, 1265659.3.3830_9.peg, 1265659.3.3825_13.peg, 1265659.3.3826.peg, 1265659.3.3831_15.peg, 1265659.3.3824_24.peg, SA14_RS24510, 1265659.3.2693_31.peg, 1265659.3.3807_31.peg, 1265659.3.3822_27.peg, SA14_RS24445, 1265659.3.3828.peg, 1265659.3.3833.peg, 1265659.3.3827_17.peg, SA14_RS25520, SA14_RS08685, 1265659.3.3832_3.peg, 1265659.3.3912_1.peg, SA14_RS24120, 1265659.3.380.peg

Subsystem: Vitamin B12 metabolism